Starch and sucrose metabolism in Salmonella enterica subsp enterica serovar Typhi str P stx 12
Subsystem of AGORA2 Salmonella enterica subsp enterica serovar Typhi str P stx 12, a genome-scale metabolic model of Salmonella enterica subsp enterica serovar Typhi str P stx 12, version 2.01. It holds 24 reactions and 25 genes.

reaction | equation | compartment | EC | gene rule | PMID
AMALT1: Amylomaltase (maltotriose) | Maltose + maltotriose => D-glucose + Maltotetraose | cytosol | 2.4.1.25 | STBHUCCB_RS20305 | -
MADGBG: beta-glucosidase (methyl-alpha-D-glucoside) | H2O + alpha-Methyl-D-glucoside <=> D-glucose + methanol | cytosol | 3.2.1.21 | STBHUCCB_RS19040 or WP_000871556.1 | -
MBDGBG: beta-glucosidase | H2O + beta-Methylglucoside <=> D-glucose + methanol | cytosol | 3.2.1.21 | WP_000871556.1 or STBHUCCB_RS19040 | -
S1FBFRCTSLT: Sucrose:sucrose 1F-beta-D-fructosyltransferase | 2 Sucrose <=> 1F-beta-D-Fructosylsucrose + D-glucose | cytosol | - | WP_000191411.1 or STBHUCCB_RS09850 | -
AMALT2: Amylomaltase (maltotetraose) | Maltose + Maltotetraose => D-glucose + maltopentaose | cytosol | 2.4.1.25 | STBHUCCB_RS20305 | -
AMALT3: Amylomaltase (maltopentaose) | Maltose + maltopentaose => D-glucose + Maltohexaose | cytosol | 2.4.1.25 | STBHUCCB_RS20305 | -
AMALT4: Amylomaltase (maltohexaose) | Maltose + Maltohexaose => D-glucose + maltoheptaose | cytosol | 2.4.1.25 | STBHUCCB_RS20305 | -
MLTP3: Maltodextrin phosphorylase (maltoheptaose) | maltoheptaose + phosphate <=> D-Glucose 1-phosphate + Maltohexaose | cytosol | 2.4.1.1 | STBHUCCB_RS20300 or WP_000082255.1 | -
G16BPSi: 3 phospho D glyceroyl phosphate alpha D glucose 1 phosphate 6 phosphotransferase | 3-Phospho-D-glyceroyl phosphate + D-Glucose 1-phosphate => 3-Phospho-D-glycerate + Alpha-D-Glucose 1,6-bisphosphate | cytosol | - | STBHUCCB_RS18065 | -
G1PCT: Glucose-1-phosphate cytidylyltransferase (EC 2.7.7.33) | CTP + D-Glucose 1-phosphate + H+ <=> CDPglucose + Diphosphate | cytosol | 2.7.7.33 | WP_000648783.1 or STBHUCCB_RS03940 | -
G1PPTi: D Glucose 1 phosphate D glucose 1 phosphate 6 phosphotransferase irreversible | 2 D-Glucose 1-phosphate + H+ => Alpha-D-Glucose 1,6-bisphosphate + D-glucose | cytosol | - | WP_000037582.1 | -
MLTP1: Maltodextrin phosphorylase (maltopentaose) | maltopentaose + phosphate <=> D-Glucose 1-phosphate + Maltotetraose | cytosol | 2.4.1.1 | STBHUCCB_RS20300 or WP_000082255.1 | -
MLTP2: Maltodextrin phosphorylase (maltohexaose) | Maltohexaose + phosphate <=> D-Glucose 1-phosphate + maltopentaose | cytosol | 2.4.1.1 | WP_000082255.1 or STBHUCCB_RS20300 | -
BGLA: 1,4-beta-D-Glucan glucohydrolase | cellobiose + H2O => 2 D-glucose | cytosol | 3.2.1.21 | WP_000871556.1 or STBHUCCB_RS19040 | -
CELLBK: beta-glucoside kinase, cellobiose kinase | ATP + cellobiose => 6-Phospho-beta-D-glucosyl-(1,4)-D-glucose + ADP + H+ | cytosol | - | STBHUCCB_RS08725 or WP_001257320.1 | -
GLCS1: glycogen synthase (ADPGlc) | ADP alpha-D-glucoside(2-) => ADP + Glycogen + H+ | cytosol | 2.4.1.21 | STBHUCCB_RS20265 | -
GLCP: glycogen phosphorylase | Glycogen + phosphate => D-Glucose 1-phosphate | cytosol | - | (STBHUCCB_RS20300 or WP_000082255.1) or (WP_000993423.1 or STBHUCCB_RS20270) | -
MALT: Alpha-Glucosidase | H2O + Maltose => 2 D-glucose | cytosol | 3.2.1.20 | WP_001087028.1 or STBHUCCB_RS12525 | -
MALT6PH: maltose-6-phosphate hydrolase | H2O + Maltose 6-phosphate => D-Glucose 6-phosphate + D-glucose | cytosol | 3.2.1.122 | - | -
TRE6PS: alpha,alpha-trehalose-phosphate synthase (UDP-forming) | D-Glucose 6-phosphate + UDPglucose => H+ + alpha,alpha-Trehalose 6-phosphate + UDP | cytosol | 2.4.1.15 | STBHUCCB_RS04855 | -
TRE6PH: trehalose-6-phosphate hydrolase | H2O + alpha,alpha-Trehalose 6-phosphate => D-Glucose 6-phosphate + D-glucose | cytosol | 3.2.1.93 | STBHUCCB_RS22840 | -
TRE6PP: trehalose-phosphatase | H2O + alpha,alpha-Trehalose 6-phosphate => phosphate + Trehalose | cytosol | 3.1.3.12 | STBHUCCB_RS04850 | -
TREH: Alpha, Alpha-Trehalase | H2O + Trehalose => 2 D-glucose | cytosol | 3.2.1.28 | WP_000934251.1 or STBHUCCB_RS19910 | -
MALTATr: maltose O-acetyltransferase | Acetyl-CoA + Maltose <=> Acetyl-maltose + CoA | cytosol | 2.3.1.79 | WP_001278793.1 or STBHUCCB_RS12160 | -